Arginine and proline metabolism in Methylobacterium nodulans ORS 2060
Subsystem of KBase model GCF_000022085.1, a genome-scale metabolic model of Methylobacterium nodulans ORS 2060. It holds 24 reactions and 38 genes.
The model file names no subsystems; reactions are grouped by the subsystem or pathway that their identifiers have in BiGG, VMH, KEGG or MetaCyc, so a group may be only a fragment of its pathway.

reaction | equation | compartment | EC | gene rule | PMID
trans-4-Hydroxy-L-proline 2-epimerase | trans-4-Hydroxy-L-proline <-> cis-4-Hydroxy-D-proline | cytosol | 5.1.1.8 | MNOD_RS18730 and MNOD_RS18775 | -
Spermidine acetyltransferase (N8) | Acetyl-CoA + Spermidine -> CoA + H+ + N8-Acetylspermidine | cytosol | 2.3.1.57 | MNOD_RS13910 | -
N2-Acetyl-L-ornithine:2-oxoglutarate aminotransferase | 2-Oxoglutarate + N-Acetylornithine <-> L-Glutamate + 2-Acetamido-5-oxopentanoate | cytosol | 2.6.1.11 | MNOD_RS35300 | -
ATP:L-glutamate 5-phosphotransferase | ATP + L-Glutamate <-> ADP + L-Glutamyl 5-phosphate | cytosol | 2.7.2.11 | MNOD_RS22285 | -
L-glutamate-5-semialdehyde:NADP+ 5-oxidoreductase (phosphorylating) | NADPH + H+ + L-Glutamyl 5-phosphate -> NADP + Phosphate + L-Glutamate5-semialdehyde | cytosol | 1.2.1.41 | MNOD_RS22290 | -
L-glutamate 5-semialdehyde dehydratase (spontaneous) | L-Glutamate5-semialdehyde -> H2O + H+ + 1-Pyrroline-5-carboxylate | cytosol | - | - | -
Proline dehydrogenase | FAD + L-Proline <-> FADH2 + 1-Pyrroline-5-carboxylate | cytosol | 1.5.99.8 | MNOD_RS06935 | -
L-Proline:NADP+ 5-oxidoreductase | NADP + L-Proline <-> NADPH + 2 H+ + 1-Pyrroline-5-carboxylate | cytosol | 1.5.1.2 | MNOD_RS06575 and MNOD_RS38995 | -
L-Proline:NAD+ 5-oxidoreductase | NAD + L-Proline <-> NADH + 2 H+ + 1-Pyrroline-5-carboxylate | cytosol | 1.5.1.2 | MNOD_RS06575 and MNOD_RS38995 | -
L-Glutamate 5-semialdehyde:NAD+ oxidoreductase | H2O + NAD + L-Glutamate5-semialdehyde -> NADH + L-Glutamate + 2 H+ | cytosol | 1.2.1.88, 1.5.1.12 | MNOD_RS06935 | -
Acetyl-CoA:L-glutamate N-acetyltransferase | Acetyl-CoA + L-Glutamate -> CoA + H+ + N-Acetyl-L-glutamate | cytosol | 2.3.1.1 | MNOD_RS08250 | -
N2-Acetyl-L-ornithine:L-glutamate N-acetyltransferase | L-Glutamate + N-Acetylornithine <-> Ornithine + N-Acetyl-L-glutamate | cytosol | 2.3.1.35 | MNOD_RS08250 | -
L-ornithine carboxy-lyase (putrescine-forming) | Ornithine + H+ -> CO2 + Putrescine | cytosol | 4.1.1.17 | MNOD_RS01410 | -
L-ornithine ammonia-lyase (cyclizing; L-proline-forming) | Ornithine -> NH3 + L-Proline | cytosol | 4.3.1.12 | MNOD_RS10615 and MNOD_RS32810 and MNOD_RS14815 and MNOD_RS18875 and MNOD_RS38685 and MNOD_RS05875 | -
N2-Acetyl-L-ornithine amidohydrolase | H2O + N-Acetylornithine <-> Acetate + Ornithine | cytosol | 3.5.1.14, 3.5.1.16 | MNOD_RS17235 and MNOD_RS40255 and MNOD_RS13685 and MNOD_RS39210 and MNOD_RS35275 | -
Carbamoyl-phosphate:L-ornithine carbamoyltransferase | Ornithine + Carbamoylphosphate -> Phosphate + H+ + Citrulline | cytosol | 2.1.3.3 | MNOD_RS35295 | -
ATP:N-acetyl-L-glutamate 5-phosphotransferase | ATP + N-Acetyl-L-glutamate <-> ADP + n-acetylglutamyl-phosphate | cytosol | 2.7.2.8 | MNOD_RS06685 and MNOD_RS06695 | -
N-acetyl-L-glutamate-5-semialdehyde:NADP+ 5-oxidoreductase (phosphrylating) | NADPH + H+ + n-acetylglutamyl-phosphate -> NADP + Phosphate + 2-Acetamido-5-oxopentanoate | cytosol | 1.2.1.38 | MNOD_RS25255 | -
4-Guanidinobutanamide amidohydrolase | H2O + 4-Guanidinobutanamide -> NH3 + 4-Guanidinobutanoate | cytosol | 3.5.1.4 | MNOD_RS28150 | -
L-Arginine amidinohydrolase | H2O + L-Arginine -> Ornithine + Urea | cytosol | 3.5.3.1 | MNOD_RS05870 | -
trans-4-Hydroxy-L-proline:(acceptor) oxidoreductase | FAD + trans-4-Hydroxy-L-proline <-> FADH2 + 3-Hydroxy-L-1-pyrroline-5-carboxylate | cytosol | 1.5.-.- | MNOD_RS06935 | -
4-Aminobutyraldehyde:NAD+ oxidoreductase | H2O + NADP + 4-Aminobutanal -> NADPH + 2 H+ + GABA | cytosol | 1.2.1.3 | MNOD_RS26015 and MNOD_RS37595 and MNOD_RS35765 and MNOD_RS13850 and MNOD_RS07620 and MNOD_RS32090 | -
4-aminobutanal:NAD+ 1-oxidoreductase | H2O + NAD + 4-Aminobutanal -> NADH + 2 H+ + GABA | cytosol | 1.2.1.-, 1.2.1.19, 1.2.1.3 | MNOD_RS26015 and MNOD_RS37595 and MNOD_RS35765 and MNOD_RS13850 and MNOD_RS07620 and MNOD_RS32090 | -
Urea-1-carboxylate amidohydrolase | H2O + 3 H+ + Allophanate -> 2 CO2 + 2 NH3 | cytosol | 3.5.1.54 | MNOD_RS04350 and MNOD_RS05335 and MNOD_RS04355 and MNOD_RS05340 | -